One subsystem of Blautia hydrogenotrophica DSM 10507 (cgj-tang/MAMBO_MCMC_run), a genome-scale metabolic model of Blautia hydrogenotrophica DSM 10507: 5 reactions and 8 genes.
The model file names no subsystems; reactions are grouped by the subsystem or pathway that their identifiers have in BiGG, VMH, KEGG or MetaCyc, so a group may be only a fragment of its pathway.

- Fumarate + H2O ⇌ (S)-malate(2-) in the cytosol. fumarase (EC 4.2.1.2), encoded by 476272.5.peg.3183 or 476272.5.peg.3184.
- Isocitrate + NADP+ → 2-Oxoglutarate + CO2 + NADPH in the cytosol. isocitrate dehydrogenase (NADP) (EC 1.1.1.42), encoded by 476272.5.peg.124.
- Citrate + CoA + H+ ⇌ Acetyl-CoA + H2O + Oxaloacetate in the cytosol. Oxaloacetate synthase, reversible (EC 2.3.3.1, 2.3.3.3, 4.1.3.7), encoded by 476272.5.peg.532 or 476272.5.peg.675.
- ATP + Oxaloacetate ⇌ ADP + CO2 + Phosphoenolpyruvate in the cytosol. phosphoenolpyruvate carboxykinase (EC 4.1.1.49), encoded by 476272.5.peg.1636.
- ATP + CoA + Succinate ⇌ ADP + phosphate + Succinyl-CoA in the cytosol. succinyl-CoA synthetase (ADP-forming) (EC 6.2.1.5), encoded by 476272.5.peg.1923 and 476272.5.peg.1924.

Subsystem: Citric Acid Cycle